iDMisotopomer (dmccloskey/SBaaS): Murein Biosynthesis
Organism: Escherichia coli str. K-12 substr. MG1655
15 reactions and 10 genes.

- 2 Undecaprenyl-diphospho-N-acetylmuramoyl-(N-acetylglucosamine)-L-ala-D-glu-meso-2,6-diaminopimeloyl-D-ala-D-ala [cytoplasm] -> two linked disacharide pentapeptide murein units (uncrosslinked, middle of chain) [periplasm] + 2 Undecaprenyl diphosphate [cytoplasm] + 2 H+ [cytoplasm]. murein polymerizing transglycosylase, encoded by (mrcA [b3396] and murJ [b1069]) or (mrcB [b0149] and murJ [b1069]) or (murJ [b1069] and pbpC [b2519]).
- two linked disacharide pentapeptide murein units (uncrosslinked, middle of chain) -> two disacharide linked murein units, pentapeptide crosslinked tetrapeptide (A2pm->D-ala) (middle of chain) + D-Alanine in the periplasm. murein crosslinking transpeptidase 1A:(A2pm->D-ala) (periplasm), encoded by ftsI [b0084] or mrdA [b0635] or mrcB [b0149] or mrcA [b3396].
- H2O + two disacharide linked murein units, pentapeptide crosslinked tetrapeptide (A2pm->D-ala) (middle of chain) -> D-Alanine + two disacharide linked murein units, tetrapeptide corsslinked tetrapeptide (A2pm->D-ala) (middle of chain) in the periplasm. murein D,D-carboxypeptidase (murein5px4p) (periplasm) (EC 3.4.16.4), encoded by dacA [b0632] or dacB [b3182] or dacC [b0839] or dacD [b2010].
- H2O + two disacharide linked murein units, pentapeptide crosslinked tetrapeptide (A2pm->D-ala) (middle of chain) -> D-Alanyl-D-alanine + two disacharide linked murein units, tripeptide crosslinked tetrapeptide (A2pm->D-ala) (middle of chain) in the periplasm. murein L,D-carboxypeptidase (murein5px4p) (periplasm) (EC 3.4.17.13), no gene assigned.
- two linked disacharide pentapeptide murein units (uncrosslinked, middle of chain) -> D-Alanyl-D-alanine + two disacharide linked murein units, pentapeptide corsslinked tripeptide (A2pm->A2pm) (middle of chain) in the periplasm. murein crosslinking transpeptidase 1B:(A2pm->A2pm) (periplasm), encoded by mrcB [b0149] or mrcA [b3396].
- H2O + two disacharide linked murein units, pentapeptide corsslinked tripeptide (A2pm->A2pm) (middle of chain) -> D-Alanyl-D-alanine + two disacharide linked murein units, tripeptide crosslinked tripeptide (A2pm->A2pm) (middle of chain) in the periplasm. murein L,D-carboxypeptidase (murein5px3p) (periplasm) (EC 3.4.17.13), no gene assigned.
- two linked disacharide pentapeptide murein units (uncrosslinked, middle of chain) + H2O -> two linked disacharide pentapeptide and tetrapeptide murein units (uncrosslinked, middle of chain) + D-Alanine in the periplasm. murein D,D-carboxypeptidase (murein5p5p) (periplasm) (EC 3.4.16.4), encoded by dacA [b0632] or dacB [b3182] or dacC [b0839] or dacD [b2010].
- two linked disacharide pentapeptide and tetrapeptide murein units (uncrosslinked, middle of chain) + H2O -> D-Alanine + two linked disacharide tetrapeptide murein units (uncrosslinked, middle of chain) in the periplasm. murein D,D-carboxypeptidase (murein5p4p) (periplasm) (EC 3.4.16.4), encoded by dacA [b0632] or dacB [b3182] or dacC [b0839] or dacD [b2010].
- two linked disacharide tetrapeptide murein units (uncrosslinked, middle of chain) + H2O -> two linked disacharide tetrapeptide and tripeptide murein units (uncrosslinked, middle of chain) + D-Alanine in the periplasm. murein L,D-carboxypeptidase (murein4p4p) (periplasm) (EC 3.4.17.13), no gene assigned.
- two linked disacharide tetrapeptide and tripeptide murein units (uncrosslinked, middle of chain) + H2O -> two linked disacharide tripeptide murein units (uncrosslinked, middle of chain) + D-Alanine in the periplasm. murein L,D-carboxypeptidase (murein4p3p) (periplasm) (EC 3.4.17.13), no gene assigned.
- two linked disacharide pentapeptide murein units (uncrosslinked, middle of chain) + H2O -> D-Alanyl-D-alanine + two linked disacharide pentapeptide and tripeptide murein units (uncrosslinked, middle of chain) in the periplasm. murein L,D-carboxypeptidase (murein5p5p) (periplasm) (EC 3.4.17.13), no gene assigned.
- two linked disacharide pentapeptide and tripeptide murein units (uncrosslinked, middle of chain) + H2O -> two linked disacharide tetrapeptide and tripeptide murein units (uncrosslinked, middle of chain) + D-Alanine in the periplasm. murein D,D-carboxypeptidase (murein5p3p) (periplasm) (EC 3.4.16.4), encoded by dacA [b0632] or dacB [b3182] or dacC [b0839] or dacD [b2010].
- two linked disacharide pentapeptide murein units (uncrosslinked, middle of chain) [periplasm] + Undecaprenyl-diphospho-N-acetylmuramoyl-(N-acetylglucosamine)-L-ala-D-glu-meso-2,6-diaminopimeloyl-D-ala-D-ala [cytoplasm] -> H+ [cytoplasm] + three linked disacharide pentapeptide murein units (uncrosslinked, middle of chain) [periplasm] + Undecaprenyl diphosphate [cytoplasm]. murein polymerizing transglycosylase 2 (three linked units), encoded by (mrcA [b3396] and murJ [b1069]) or (mrcB [b0149] and murJ [b1069]) or (murJ [b1069] and pbpC [b2519]).
- three linked disacharide pentapeptide murein units (uncrosslinked, middle of chain) -> 2 D-Alanine + three disacharide linked murein units (pentapeptide crosslinked tetrapeptide (A2pm->D-ala) tetrapeptide corsslinked tetrapeptide (A2pm->D-ala)) (middle of chain) in the periplasm. murein crosslinking transpeptidase 1A:(A2pm->D-ala) (periplasm), encoded by ftsI [b0084] or mrdA [b0635] or mrcA [b3396] or mrcB [b0149].
- H2O + three disacharide linked murein units (pentapeptide crosslinked tetrapeptide (A2pm->D-ala) tetrapeptide corsslinked tetrapeptide (A2pm->D-ala)) (middle of chain) -> D-Alanine + three disacharide linked murein units (tetrapeptide crosslinked tetrapeptide (A2pm->D-ala) & tetrapeptide corsslinked tetrapeptide (A2pm->D-ala)) (middle of chain) in the periplasm. murein D,D-carboxypeptidase (murein5px4px4p) (periplasm) (EC 3.4.16.4), encoded by dacA [b0632] or dacB [b3182] or dacC [b0839] or dacD [b2010].